EMBL GEMs Enterococcus hirae ATCC 9790: Inorganic Ion Transport and Metabolism
Organism: Enterococcus hirae ATCC 9790
29 reactions and 10 genes.
The model file names no subsystems; reactions are grouped by the subsystem or pathway that their identifiers have in BiGG, VMH, KEGG or MetaCyc, so a group may be only a fragment of its pathway.

reaction | equation | compartment | EC | gene rule | PMID
Chloride transport out via proton antiport (2:1) (periplasm) | H+ [cytosol] + 2 Chloride [periplasm] -> 2 Chloride [cytosol] + H+ [periplasm] | several | - | I6I80_RS04605 | -
Copper transport in via permease (no H+) | Cu2+ [periplasm] -> Cu2+ [cytosol] | several | - | I6I80_RS10195 | -
Fe-enterobactin transport via ABC system (periplasm) | ATP [cytosol] + H2O [cytosol] + Fe-enterobactin [periplasm] -> ADP [cytosol] + Fe-enterobactin [cytosol] + H+ [cytosol] + Phosphate [cytosol] | several | 3.6.3.34 | - | -
Fe-enterobactin reduction (Fe(III)-unloading) | FADH2 + 2 Fe-enterobactin -> 2 Enterochelin + FAD + 2 Fe2+ + 2 H+ | cytosol | - | - | -
Glycosyl transferase | Enterochelin + UDPglucose -> H+ + UDP + Enterobactin monoglycosylated | cytosol | - | - | -
Glycosyl transferase | UDPglucose + Enterobactin monoglycosylated -> H+ + UDP + Salmochelin-S4 | cytosol | - | - | -
Iron (Fe+2) transport out via proton antiport (periplasm) | Fe2+ [cytosol] + H+ [periplasm] -> H+ [cytosol] + Fe2+ [periplasm] | several | - | I6I80_RS03380 | -
Iron (II) transport via ABC system (periplasm) | ATP [cytosol] + H2O [cytosol] + Fe2+ [periplasm] -> ADP [cytosol] + Fe2+ [cytosol] + H+ [cytosol] + Phosphate [cytosol] | several | - | obgE or I6I80_RS06920 | -
Iron (+2) transport in via permease (no H+) | Fe2+ [periplasm] -> Fe2+ [cytosol] | several | - | I6I80_RS10195 | -
Potassium transport in via proton symport (periplasm) | H+ [periplasm] + Potassium [periplasm] -> H+ [cytosol] + Potassium [cytosol] | several | - | I6I80_RS10920 | -
Magnesium (Mg+2) transport in/out via proton antiport (periplasm) | 2 H+ [cytosol] + Magnesium [periplasm] <-> Magnesium [cytosol] + 2 H+ [periplasm] | several | - | - | -
Magnesium (Mg+2) ABC transporter (ubtake, periplasm) | ATP [cytosol] + H2O [cytosol] + Magnesium [periplasm] -> ADP [cytosol] + H+ [cytosol] + Magnesium [cytosol] + Phosphate [cytosol] | several | 3.6.3.2 | I6I80_RS11055 or mgtA or I6I80_RS12290 | -
Sodium proton antiporter (H:NA is 1.5) (periplasm) | 2 Sodium [cytosol] + 3 H+ [periplasm] -> 3 H+ [cytosol] + 2 Sodium [periplasm] | several | - | - | -
Ammonia reversible transport (periplasm) | Ammonium [periplasm] <-> Ammonium [cytosol] | several | - | none (spontaneous) | -
Nitrite transport in via proton symport, reversible (periplasm) | H+ [periplasm] + Nitrite [periplasm] <-> H+ [cytosol] + Nitrite [cytosol] | several | - | - | -
Salmochelin S4 Fe III transport via ABC system periplasm | ATP [cytosol] + H2O [cytosol] + Salmochelin-S4-Fe-III [periplasm] -> ADP [cytosol] + H+ [cytosol] + Phosphate [cytosol] + Salmochelin-S4-Fe-III [cytosol] | several | - | - | -
Salmochelin S4 Fe III reduction Fe III unloading | FADH2 + 2 Salmochelin-S4-Fe-III -> FAD + 2 Fe2+ + 2 H+ + 2 Salmochelin-S4 | cytosol | - | - | -
Salmochelin S4 transport secretion periplasm | H+ [periplasm] + Salmochelin-S4 [periplasm] -> H+ [cytosol] + Salmochelin-S4 [extracellular space] | several | - | - | -
Cadmium (Cd+2) transport out via proton antiport (periplasm) | Cadmium [cytosol] + H+ [periplasm] -> H+ [cytosol] + Cadmium [periplasm] | several | - | I6I80_RS03380 | -
Cadmium (+2) transport in via permease (no H+) | Cadmium [periplasm] -> Cadmium [cytosol] | several | - | I6I80_RS10195 | -
Cobalt (Co+2) transport out via proton antiport (periplasm) | Co2+ [cytosol] + H+ [periplasm] -> H+ [cytosol] + Co2+ [periplasm] | several | - | I6I80_RS03380 | -
Cobalt transport in via permease (no H+) | Co2+ [periplasm] -> Co2+ [cytosol] | several | - | I6I80_RS10195 | -
Manganese (Mn+2) transport out via proton antiport (periplasm) | Mn2+ [cytosol] + H+ [periplasm] -> H+ [cytosol] + Mn2+ [periplasm] | several | - | I6I80_RS03380 | -
Manganese transport in via permease (no H+) | Mn2+ [periplasm] -> Mn2+ [cytosol] | several | - | I6I80_RS10195 | -
Nickle (Ni+2) transport out via proton antiport (periplasm) | Nickel [cytosol] + H+ [periplasm] -> H+ [cytosol] + Nickel [periplasm] | several | - | I6I80_RS03380 | -
Nickel transport via ABC system (uptake, periplasm) | ATP [cytosol] + H2O [cytosol] + Nickel [periplasm] -> ADP [cytosol] + H+ [cytosol] + Nickel [cytosol] + Phosphate [cytosol] | several | 3.6.3.24 | mgtA | -
Zinc (Zn+2) ABC transporter, efflux (periplasm) | ATP [cytosol] + H2O [cytosol] + Zinc [cytosol] -> ADP [cytosol] + H+ [cytosol] + Phosphate [cytosol] + Zinc [periplasm] | several | 3.6.3.5 | WP_010719651.1 | -
Zinc transport in via permease (no H+) | Zinc [periplasm] -> Zinc [cytosol] | several | - | I6I80_RS10195 | -
Zinc (Zn+2) transport out via proton antiport (periplasm) | Zinc [cytosol] + H+ [periplasm] -> H+ [cytosol] + Zinc [periplasm] | several | - | I6I80_RS03380 | -

Genes: I6I80_RS03380, I6I80_RS10195, I6I80_RS04605, obgE, I6I80_RS06920, I6I80_RS10920, I6I80_RS11055, mgtA, I6I80_RS12290, WP_010719651.1